# Cardiolipin Biosynthesis CL(a-13:0/a-17:0/i-12:0/18:2(9Z,11Z))[rac] (SMP0418793)

Organism: Mus musculus
Category: Metabolite Pathway / Metabolic

## Description
Cardiolipin (CL) is an important component of the inner mitochondrial membrane where it constitutes about 20% of the total lipid composition. It is essential for the optimal function of numerous enzymes that are involved in mitochondrial energy metabolism (Wikipedia). Cardiolipin biosynthesis occurs mainly in the mitochondria, but there also exists an alternative synthesis route for CDP-diacylglycerol that takes place in the endoplasmic reticulum. This second route may supplement this pathway. All membrane-localized enzymes are coloured dark green in the image. First, dihydroxyacetone phosphate (or glycerone phosphate) from glycolysis is used by the cytosolic enzyme glycerol-3-phosphate dehydrogenase [NAD(+)] to synthesize sn-glycerol 3-phosphate. Second, the mitochondrial outer membrane enzyme glycerol-3-phosphate acyltransferase esterifies an acyl-group to the sn-1 position of sn-glycerol 3-phosphate to form 1-acyl-sn-glycerol 3-phosphate (lysophosphatidic acid or LPA). Third, the enzyme 1-acyl-sn-glycerol-3-phosphate acyltransferase converts LPA into phosphatidic acid (PA or 1,2-diacyl-sn-glycerol 3-phosphate) by esterifying an acyl-group to the sn-2 position of the glycerol backbone. PA is then transferred to the inner mitochondrial membrane to continue cardiolipin synthesis. Fourth, magnesium-dependent phosphatidate cytidylyltransferase catalyzes the conversion of PA into CDP-diacylglycerol. Fifth, CDP-diacylglycerol--glycerol-3-phosphate 3-phosphatidyltransferase synthesizes phosphatidylglycerophosphate (PGP). Sixth, phosphatidylglycerophosphatase and protein-tyrosine phosphatase dephosphorylates PGP to form phosphatidylglycerol (PG). Last, cardiolipin synthase catalyzes the synthesis of cardiolipin by transferring a phosphatidyl group from a second CDP-diacylglycerol to PG. It requires a divalent metal cation cofactor.

## Reactions among these elements
1. Dihydroxyacetone phosphate + NADH => Glycerol 3-phosphate + NAD; catalyst: Glycerol-3-phosphate dehydrogenase [NAD(+)], cytoplasmic (Gpd1)
2. Anteisotridecanoyl-CoA + Glycerol 3-phosphate => Coenzyme A + LysoPA(a-13:0/0:0); catalyst: Glycerol-3-phosphate acyltransferase
3. LysoPA(a-13:0/0:0) + Anteisoheptadecanoyl-CoA => PA(a-13:0/a-17:0) + Coenzyme A; catalyst: 1-Acyl-sn-glycerol-3-phosphate acyltransferase epsilon
4. Cytidine triphosphate + PA(a-13:0/a-17:0) => Pyrophosphate + CDP-DG(a-13:0/a-17:0); catalyst: Phosphatidate cytidylyltransferase 2
5. CDP-DG(a-13:0/a-17:0) + Glycerol 3-phosphate => PGP(a-13:0/a-17:0) + Cytidine monophosphate; catalyst: CDP-diacylglycerol--glycerol-3-phosphate 3-phosphatidyltransferase, mitochondrial

## Proteins
Glycerol-3-phosphate dehydrogenase [NAD(+)], cytoplasmic (Gpd1, P13707); Glycerol-3-phosphate dehydrogenase [NAD(+)], cytoplasmic (Gpd1, Q5DTS5); 1-Acyl-sn-glycerol-3-phosphate acyltransferase epsilon (Agpat5, Q9D1E8); 1-acyl-sn-glycerol-3-phosphate acyltransferase epsilon (Agpat5, Q8CGN6); Phosphatidate cytidylyltransferase 2 (Cds2, Q99L43); Phosphatidate cytidylyltransferase 2 (Cds2, Q6NSU1); CDP-diacylglycerol--glycerol-3-phosphate 3-phosphatidyltransferase, mitochondrial (Pgs1, Q8BHF7); CDP-diacylglycerol--glycerol-3-phosphate 3-phosphatidyltransferase, mitochondrial (Pgs1, Q8R4R7); Phosphatidylglycerophosphatase and protein-tyrosine phosphatase 1 (Ptpmt1, Q66GT5); Phosphatidylglycerophosphatase and protein-tyrosine phosphatase 1 (Ptpmt1, Q9D622); Glycerol-3-phosphate acyltransferase; Cardiolipin synthase

## Genes in the diagram
Gpam, Crls1

## Metabolites
Anteisoheptadecanoyl-CoA; Anteisotridecanoyl-CoA; CDP-DG(a-13:0/a-17:0); CDP-DG(i-12:0/18:2(9Z,11Z)); Coenzyme A; Cytidine monophosphate; Cytidine triphosphate; Dihydroxyacetone phosphate; Glycerol 3-phosphate; Hydrogen Ion; LysoPA(a-13:0/0:0); NAD; NADH; PA(a-13:0/a-17:0); PG(16:0/16:0); PGP(a-13:0/a-17:0); Phosphate; Pyrophosphate; Water

## References
PMID 3027100, PMID 3755721, PMID 3015943, PMID 1721057, PMID 16682971, PMID 16141072